A KEGG organism pathway
Organism: Escherichia sp. F1 (Prokaryotes > Bacteria > Enterobacteria > Escherichia)
Derived from the reference map by orthology, which does not show that the pathway is active here.
Only part of this genome's gene assignments is listed here.

Reactions:
- Palmitoyl-CoA => 3-Dehydrosphinganine. Palmitoyl-CoA + L-Serine <=> 3-Dehydrosphinganine + CoA + CO2 (R01281, EC 2.3.1.50). Catalysed by serine palmitoyltransferase: spt (ACK8NJ_03665).
- 3-Dehydrosphinganine => Oxidized ceramide. 3-Dehydrosphinganine + Acyl-CoA <=> Oxidized ceramide + CoA (R13552, EC 2.3.1.-). Catalysed by bacterial ceramide synthase: yghO (ACK8NJ_03685).
- Digalactosylceramide => Galactosylceramide. Digalactosylceramide + H2O <=> Galactosylceramide + D-Galactose (R04019, EC 3.2.1.22). Catalysed by alpha-galactosidase: melA (ACK8NJ_21670).
- Sulfatide => Galactosylceramide. Sulfatide + H2O <=> Galactosylceramide + Sulfate (R04856, EC 3.1.6.1). Catalysed by arylsulfatase: aslA (ACK8NJ_23290).
- Lactosylceramide => Glucosylceramide. Lactosylceramide + H2O <=> Glucosylceramide + D-Galactose (R03355, EC 3.2.1.23). Catalysed by beta-galactosidase: lacZ (ACK8NJ_18025).
- alpha-D-Galactosyl-(1->4)-beta-D-galactosyl-(1->4)-beta-D-glucosyl-(1<->1)-ceramide => Lactosylceramide. alpha-D-Galactosyl-(1->4)-beta-D-galactosyl-(1->4)-beta-D-glucosyl-(1<->1)-ceramide + H2O <=> D-Galactose + Lactosylceramide (R03618, EC 3.2.1.22). Catalysed by alpha-galactosidase: melA.

The pathway described above: Sphingolipid metabolism - Escherichia sp. F1
KEGG pathway esf00600
Class: Metabolism > Lipid metabolism
